Cardiolipin Biosynthesis CL(18:1(9Z)/22:5(4Z,7Z,10Z,13Z,16Z)/20:2(11Z,14Z)/20:5(5Z,8Z,11Z,14Z,17Z)) (PW299084)

Organism: Mus musculus
Category: Metabolic
Propagated by homology from PW217705

Description:
Cardiolipin (CL) is an important component of the inner mitochondrial membrane where it constitutes about 20% of the total lipid composition. It is essential for the optimal function of numerous enzymes that are involved in mitochondrial energy metabolism (Wikipedia). Cardiolipin biosynthesis occurs mainly in the mitochondria, but there also exists an alternative synthesis route for CDP-diacylglycerol that takes place in the endoplasmic reticulum. This second route may supplement this pathway. All membrane-localized enzymes are coloured dark green in the image. First, dihydroxyacetone phosphate (or glycerone phosphate) from glycolysis is used by the cytosolic enzyme glycerol-3-phosphate dehydrogenase [NAD(+)] to synthesize sn-glycerol 3-phosphate. Second, the mitochondrial outer membrane enzyme glycerol-3-phosphate acyltransferase esterifies an acyl-group to the sn-1 position of sn-glycerol 3-phosphate to form 1-acyl-sn-glycerol 3-phosphate (lysophosphatidic acid or LPA). Third, the enzyme 1-acyl-sn-glycerol-3-phosphate acyltransferase converts LPA into phosphatidic acid (PA or 1,2-diacyl-sn-glycerol 3-phosphate) by esterifying an acyl-group to the sn-2 position of the glycerol backbone. PA is then transferred to the inner mitochondrial membrane to continue cardiolipin synthesis. Fourth, magnesium-dependent phosphatidate cytidylyltransferase catalyzes the conversion of PA into CDP-diacylglycerol. Fifth, CDP-diacylglycerol--glycerol-3-phosphate 3-phosphatidyltransferase synthesizes phosphatidylglycerophosphate (PGP). Sixth, phosphatidylglycerophosphatase and protein-tyrosine phosphatase dephosphorylates PGP to form phosphatidylglycerol (PG). Last, cardiolipin synthase catalyzes the synthesis of cardiolipin by transferring a phosphatidyl group from a second CDP-diacylglycerol to PG. It requires a divalent metal cation cofactor.

Proteins:
Glycerol-3-phosphate dehydrogenase [NAD(+)], cytoplasmic (Gpd1, P13707); Glycerol-3-phosphate dehydrogenase [NAD(+)], cytoplasmic (Gpd1, Q5DTS5); 1-Acyl-sn-glycerol-3-phosphate acyltransferase epsilon (Agpat5, Q9D1E8); 1-acyl-sn-glycerol-3-phosphate acyltransferase epsilon (Agpat5, Q8CGN6); Phosphatidate cytidylyltransferase 2 (Cds2, Q99L43); Phosphatidate cytidylyltransferase 2 (Cds2, Q6NSU1); CDP-diacylglycerol--glycerol-3-phosphate 3-phosphatidyltransferase, mitochondrial (Pgs1, Q8BHF7); CDP-diacylglycerol--glycerol-3-phosphate 3-phosphatidyltransferase, mitochondrial (Pgs1, Q8R4R7); Phosphatidylglycerophosphatase and protein-tyrosine phosphatase 1 (Ptpmt1, Q66GT5); Phosphatidylglycerophosphatase and protein-tyrosine phosphatase 1 (Ptpmt1, Q9D622); Glycerol-3-phosphate acyltransferase; Cardiolipin synthase

Genes in the diagram:
Gpam, Crls1

Metabolites:
CDP-DG(18:1(9Z)/22:5(4Z,7Z,10Z,13Z,16Z)); Coenzyme A; Cytidine monophosphate; Cytidine triphosphate; Dihydroxyacetone phosphate; Glycerol 3-phosphate; Hydrogen Ion; LysoPA(18:1(9Z)/0:0); NAD; NADH; Oleoyl-CoA; Osbondoyl-CoA; PA(18:1(9Z)/22:5(4Z,7Z,10Z,13Z,16Z)); PG(16:0/16:0); PGP(18:1(9Z)/22:5(4Z,7Z,10Z,13Z,16Z)); Phosphate; Pyrophosphate; Water

Reactions among these elements:
1. Dihydroxyacetone phosphate + NADH => Glycerol 3-phosphate + NAD; enzyme: Glycerol-3-phosphate dehydrogenase [NAD(+)], cytoplasmic (Gpd1)
2. Oleoyl-CoA + Glycerol 3-phosphate => Coenzyme A + LysoPA(18:1(9Z)/0:0); enzyme: Glycerol-3-phosphate acyltransferase (Gpam), glycerol-3-phosphate acyltransferase
3. LysoPA(18:1(9Z)/0:0) + Osbondoyl-CoA => PA(18:1(9Z)/22:5(4Z,7Z,10Z,13Z,16Z)) + Coenzyme A; enzyme: 1-Acyl-sn-glycerol-3-phosphate acyltransferase epsilon (Agpat5)
4. Cytidine triphosphate + PA(18:1(9Z)/22:5(4Z,7Z,10Z,13Z,16Z)) => Pyrophosphate + CDP-DG(18:1(9Z)/22:5(4Z,7Z,10Z,13Z,16Z)); enzyme: Phosphatidate cytidylyltransferase 2 (Cds2)
5. CDP-DG(18:1(9Z)/22:5(4Z,7Z,10Z,13Z,16Z)) + Glycerol 3-phosphate => PGP(18:1(9Z)/22:5(4Z,7Z,10Z,13Z,16Z)) + Cytidine monophosphate; enzyme: CDP-diacylglycerol--glycerol-3-phosphate 3-phosphatidyltransferase, mitochondrial (Pgs1)